One subsystem of KBase model GCF_001412595.1, a genome-scale metabolic model of Massilia sp. WG5: 5 reactions and 8 genes.
The model file names no subsystems; reactions are grouped by the subsystem or pathway that their identifiers have in BiGG, VMH, KEGG or MetaCyc, so a group may be only a fragment of its pathway.

- 3 NADH + 5 H+ + Nitrite => 2 H2O + 3 NAD + NH3 in the cytosol. ammonium-hydroxide:NADP+ oxidoreductase (EC 1.6.6.-, 1.7.1.15, 1.7.1.4), encoded by AM586_RS06315 and AM586_RS06320 and AM586_RS06305 and AM586_RS06310.
- H+ + H2CO3 <=> H2O + CO2 in the cytosol. carbonate hydro-lyase (carbon-dioxide-forming) (EC 4.2.1.1), encoded by AM586_RS24070 and AM586_RS25680.
- NADH + 2 O2 + 2 NO <=> NAD + H+ + 2 Nitrate in the cytosol. nitric oxide, NAD(P)H2:oxygen oxidoreductase (EC 1.14.12.17), encoded by AM586_RS26245 and AM586_RS08115.
- NADPH + 2 O2 + 2 NO <=> NADP + H+ + 2 Nitrate in the cytosol. nitric oxide, NADPH2:oxygen oxidoreductase (EC 1.14.12.17), encoded by AM586_RS26245 and AM586_RS08115.
- 3 NADPH + 5 H+ + Nitrite => 2 H2O + 3 NADP + NH3 in the cytosol. Nitrite reductase (NAD(P)H) (EC 1.7.1.4), encoded by (AM586_RS06315 and AM586_RS06305) or AM586_RS06310.

Genes: AM586_RS06315, AM586_RS06320, AM586_RS06305, AM586_RS06310, AM586_RS24070, AM586_RS25680, AM586_RS26245, AM586_RS08115

Subsystem: Nitrogen metabolism